Reactions with no subsystem in Saccharomyces cerevisiae S288C (part 114 of 120)
Subsystem of modelSCE_galactosidase (edkerk/pcSecYeastSpecies), a genome-scale metabolic model of Saccharomyces cerevisiae S288C. It holds 21264 reactions and 874 genes.

reaction | equation | compartment | EC | gene rule | PMID
r_YBR142W_peptide_translation | 3098 H2O + 1549 ATP + 1549 GTP + 31 Ala-tRNA(Ala) + 35 Arg-tRNA(Arg) + 47 Asn-tRNA(Asn) + 60 Asp-tRNA(Asp) + 5 Cys-tRNA(Cys) + 32 Gln-tRNA(Gln) + 51 Glu-tRNA(Glu) + 36 Gly-tRNA(Gly) + 15 His-tRNA(His) + 57 Ile-tRNA(Ile) + 81 Leu-tRNA(Leu) + 81 Lys-tRNA(Lys) + 12 Met-tRNA(Met) + 23 Phe-tRNA(Phe) + 30 Pro-tRNA(Pro) + 74 Ser-tRNA(Ser) + 42 Thr-tRNA(Thr) + 5 Trp-tRNA(Trp) + 12 Tyr-tRNA(Tyr) + 45 Val-tRNA(Val) → 3098 H+ + 3098 phosphate + 1549 ADP + 1549 GDP + 31 tRNA(Ala) + 35 tRNA(Arg) + 47 tRNA(Asn) + 60 tRNA(Asp) + 5 tRNA(Cys) + 32 tRNA(Gln) + 51 tRNA(Glu) + 36 tRNA(Gly) + 15 tRNA(His) + 57 tRNA(Ile) + 81 tRNA(Leu) + 81 tRNA(Lys) + 12 tRNA(Met) + 23 tRNA(Phe) + 30 tRNA(Pro) + 74 tRNA(Ser) + 42 tRNA(Thr) + 5 tRNA(Trp) + 12 tRNA(Tyr) + 45 tRNA(Val) + YBR142W_peptide | cytoplasm | - | - | -
r_YBR181C_peptide_translation | 950 H2O + 475 ATP + 475 GTP + 18 Ala-tRNA(Ala) + 28 Arg-tRNA(Arg) + 7 Asn-tRNA(Asn) + 12 Asp-tRNA(Asp) + Cys-tRNA(Cys) + 12 Gln-tRNA(Gln) + 17 Glu-tRNA(Glu) + 17 Gly-tRNA(Gly) + 2 His-tRNA(His) + 12 Ile-tRNA(Ile) + 20 Leu-tRNA(Leu) + 28 Lys-tRNA(Lys) + 3 Met-tRNA(Met) + 9 Phe-tRNA(Phe) + 9 Pro-tRNA(Pro) + 9 Ser-tRNA(Ser) + 10 Thr-tRNA(Thr) + 5 Tyr-tRNA(Tyr) + 18 Val-tRNA(Val) → 950 H+ + 950 phosphate + 475 ADP + 475 GDP + 18 tRNA(Ala) + 28 tRNA(Arg) + 7 tRNA(Asn) + 12 tRNA(Asp) + tRNA(Cys) + 12 tRNA(Gln) + 17 tRNA(Glu) + 17 tRNA(Gly) + 2 tRNA(His) + 12 tRNA(Ile) + 20 tRNA(Leu) + 28 tRNA(Lys) + 3 tRNA(Met) + 9 tRNA(Phe) + 9 tRNA(Pro) + 9 tRNA(Ser) + 10 tRNA(Thr) + 5 tRNA(Tyr) + 18 tRNA(Val) + YBR181C_peptide | cytoplasm | - | - | -
r_YBR189W_peptide_translation | 786 H2O + 393 ATP + 393 GTP + 20 Ala-tRNA(Ala) + 24 Arg-tRNA(Arg) + 4 Asn-tRNA(Asn) + 10 Asp-tRNA(Asp) + 5 Gln-tRNA(Gln) + 17 Glu-tRNA(Glu) + 10 Gly-tRNA(Gly) + 4 His-tRNA(His) + 9 Ile-tRNA(Ile) + 20 Leu-tRNA(Leu) + 17 Lys-tRNA(Lys) + 3 Met-tRNA(Met) + 7 Phe-tRNA(Phe) + 9 Pro-tRNA(Pro) + 12 Ser-tRNA(Ser) + 7 Thr-tRNA(Thr) + 6 Tyr-tRNA(Tyr) + 12 Val-tRNA(Val) → 786 H+ + 786 phosphate + 393 ADP + 393 GDP + 20 tRNA(Ala) + 24 tRNA(Arg) + 4 tRNA(Asn) + 10 tRNA(Asp) + 5 tRNA(Gln) + 17 tRNA(Glu) + 10 tRNA(Gly) + 4 tRNA(His) + 9 tRNA(Ile) + 20 tRNA(Leu) + 17 tRNA(Lys) + 3 tRNA(Met) + 7 tRNA(Phe) + 9 tRNA(Pro) + 12 tRNA(Ser) + 7 tRNA(Thr) + 6 tRNA(Tyr) + 12 tRNA(Val) + YBR189W_peptide | cytoplasm | - | - | -
r_YBR191W_peptide_translation | 646 H2O + 323 ATP + 323 GTP + 11 Ala-tRNA(Ala) + 14 Arg-tRNA(Arg) + 7 Asn-tRNA(Asn) + 3 Asp-tRNA(Asp) + Cys-tRNA(Cys) + 9 Gln-tRNA(Gln) + 8 Glu-tRNA(Glu) + 12 Gly-tRNA(Gly) + 6 His-tRNA(His) + 8 Ile-tRNA(Ile) + 8 Leu-tRNA(Leu) + 17 Lys-tRNA(Lys) + 5 Met-tRNA(Met) + 5 Phe-tRNA(Phe) + 6 Pro-tRNA(Pro) + 9 Ser-tRNA(Ser) + 7 Thr-tRNA(Thr) + 8 Tyr-tRNA(Tyr) + 17 Val-tRNA(Val) → 646 H+ + 646 phosphate + 323 ADP + 323 GDP + 11 tRNA(Ala) + 14 tRNA(Arg) + 7 tRNA(Asn) + 3 tRNA(Asp) + tRNA(Cys) + 9 tRNA(Gln) + 8 tRNA(Glu) + 12 tRNA(Gly) + 6 tRNA(His) + 8 tRNA(Ile) + 8 tRNA(Leu) + 17 tRNA(Lys) + 5 tRNA(Met) + 5 tRNA(Phe) + 6 tRNA(Pro) + 9 tRNA(Ser) + 7 tRNA(Thr) + 8 tRNA(Tyr) + 17 tRNA(Val) + YBR191W_peptide | cytoplasm | - | - | -
r_YBR247C_peptide_translation | 1938 H2O + 969 ATP + 969 GTP + 39 Ala-tRNA(Ala) + 24 Arg-tRNA(Arg) + 21 Asn-tRNA(Asn) + 42 Asp-tRNA(Asp) + 2 Cys-tRNA(Cys) + 19 Gln-tRNA(Gln) + 49 Glu-tRNA(Glu) + 20 Gly-tRNA(Gly) + 9 His-tRNA(His) + 27 Ile-tRNA(Ile) + 43 Leu-tRNA(Leu) + 38 Lys-tRNA(Lys) + 8 Met-tRNA(Met) + 23 Phe-tRNA(Phe) + 18 Pro-tRNA(Pro) + 34 Ser-tRNA(Ser) + 22 Thr-tRNA(Thr) + 4 Trp-tRNA(Trp) + 17 Tyr-tRNA(Tyr) + 25 Val-tRNA(Val) → 1938 H+ + 1938 phosphate + 969 ADP + 969 GDP + 39 tRNA(Ala) + 24 tRNA(Arg) + 21 tRNA(Asn) + 42 tRNA(Asp) + 2 tRNA(Cys) + 19 tRNA(Gln) + 49 tRNA(Glu) + 20 tRNA(Gly) + 9 tRNA(His) + 27 tRNA(Ile) + 43 tRNA(Leu) + 38 tRNA(Lys) + 8 tRNA(Met) + 23 tRNA(Phe) + 18 tRNA(Pro) + 34 tRNA(Ser) + 22 tRNA(Thr) + 4 tRNA(Trp) + 17 tRNA(Tyr) + 25 tRNA(Val) + YBR247C_peptide | cytoplasm | - | - | -
r_YBR267W_peptide_translation | 1578 H2O + 789 ATP + 789 GTP + 19 Ala-tRNA(Ala) + 23 Arg-tRNA(Arg) + 19 Asn-tRNA(Asn) + 24 Asp-tRNA(Asp) + 7 Cys-tRNA(Cys) + 23 Gln-tRNA(Gln) + 46 Glu-tRNA(Glu) + 15 Gly-tRNA(Gly) + 11 His-tRNA(His) + 13 Ile-tRNA(Ile) + 35 Leu-tRNA(Leu) + 38 Lys-tRNA(Lys) + 10 Met-tRNA(Met) + 14 Phe-tRNA(Phe) + 15 Pro-tRNA(Pro) + 27 Ser-tRNA(Ser) + 19 Thr-tRNA(Thr) + 3 Trp-tRNA(Trp) + 14 Tyr-tRNA(Tyr) + 19 Val-tRNA(Val) → 1578 H+ + 1578 phosphate + 789 ADP + 789 GDP + 19 tRNA(Ala) + 23 tRNA(Arg) + 19 tRNA(Asn) + 24 tRNA(Asp) + 7 tRNA(Cys) + 23 tRNA(Gln) + 46 tRNA(Glu) + 15 tRNA(Gly) + 11 tRNA(His) + 13 tRNA(Ile) + 35 tRNA(Leu) + 38 tRNA(Lys) + 10 tRNA(Met) + 14 tRNA(Phe) + 15 tRNA(Pro) + 27 tRNA(Ser) + 19 tRNA(Thr) + 3 tRNA(Trp) + 14 tRNA(Tyr) + 19 tRNA(Val) + YBR267W_peptide | cytoplasm | - | - | -
r_YCL031C_peptide_translation | 1194 H2O + 597 ATP + 597 GTP + 16 Ala-tRNA(Ala) + 10 Arg-tRNA(Arg) + 22 Asn-tRNA(Asn) + 18 Asp-tRNA(Asp) + 3 Cys-tRNA(Cys) + 11 Gln-tRNA(Gln) + 21 Glu-tRNA(Glu) + 7 Gly-tRNA(Gly) + 11 His-tRNA(His) + 15 Ile-tRNA(Ile) + 28 Leu-tRNA(Leu) + 35 Lys-tRNA(Lys) + 8 Met-tRNA(Met) + 18 Phe-tRNA(Phe) + 11 Pro-tRNA(Pro) + 23 Ser-tRNA(Ser) + 14 Thr-tRNA(Thr) + 2 Trp-tRNA(Trp) + 9 Tyr-tRNA(Tyr) + 16 Val-tRNA(Val) → 1194 H+ + 1194 phosphate + 597 ADP + 597 GDP + 16 tRNA(Ala) + 10 tRNA(Arg) + 22 tRNA(Asn) + 18 tRNA(Asp) + 3 tRNA(Cys) + 11 tRNA(Gln) + 21 tRNA(Glu) + 7 tRNA(Gly) + 11 tRNA(His) + 15 tRNA(Ile) + 28 tRNA(Leu) + 35 tRNA(Lys) + 8 tRNA(Met) + 18 tRNA(Phe) + 11 tRNA(Pro) + 23 tRNA(Ser) + 14 tRNA(Thr) + 2 tRNA(Trp) + 9 tRNA(Tyr) + 16 tRNA(Val) + YCL031C_peptide | cytoplasm | - | - | -
r_YCL054W_peptide_translation | 3370 H2O + 1685 ATP + 1685 GTP + 53 Ala-tRNA(Ala) + 46 Arg-tRNA(Arg) + 43 Asn-tRNA(Asn) + 73 Asp-tRNA(Asp) + 6 Cys-tRNA(Cys) + 29 Gln-tRNA(Gln) + 82 Glu-tRNA(Glu) + 43 Gly-tRNA(Gly) + 13 His-tRNA(His) + 52 Ile-tRNA(Ile) + 61 Leu-tRNA(Leu) + 112 Lys-tRNA(Lys) + 26 Met-tRNA(Met) + 26 Phe-tRNA(Phe) + 25 Pro-tRNA(Pro) + 46 Ser-tRNA(Ser) + 37 Thr-tRNA(Thr) + 8 Trp-tRNA(Trp) + 17 Tyr-tRNA(Tyr) + 44 Val-tRNA(Val) → 3370 H+ + 3370 phosphate + 1685 ADP + 1685 GDP + 53 tRNA(Ala) + 46 tRNA(Arg) + 43 tRNA(Asn) + 73 tRNA(Asp) + 6 tRNA(Cys) + 29 tRNA(Gln) + 82 tRNA(Glu) + 43 tRNA(Gly) + 13 tRNA(His) + 52 tRNA(Ile) + 61 tRNA(Leu) + 112 tRNA(Lys) + 26 tRNA(Met) + 26 tRNA(Phe) + 25 tRNA(Pro) + 46 tRNA(Ser) + 37 tRNA(Thr) + 8 tRNA(Trp) + 17 tRNA(Tyr) + 44 tRNA(Val) + YCL054W_peptide | cytoplasm | - | - | -
r_YCL059C_peptide_translation | 1270 H2O + 635 ATP + 635 GTP + 18 Ala-tRNA(Ala) + 23 Arg-tRNA(Arg) + 16 Asn-tRNA(Asn) + 18 Asp-tRNA(Asp) + 4 Cys-tRNA(Cys) + 11 Gln-tRNA(Gln) + 31 Glu-tRNA(Glu) + 9 Gly-tRNA(Gly) + 4 His-tRNA(His) + 19 Ile-tRNA(Ile) + 25 Leu-tRNA(Leu) + 40 Lys-tRNA(Lys) + 11 Met-tRNA(Met) + 13 Phe-tRNA(Phe) + 18 Pro-tRNA(Pro) + 11 Ser-tRNA(Ser) + 14 Thr-tRNA(Thr) + 4 Trp-tRNA(Trp) + 8 Tyr-tRNA(Tyr) + 20 Val-tRNA(Val) → 1270 H+ + 1270 phosphate + 635 ADP + 635 GDP + 18 tRNA(Ala) + 23 tRNA(Arg) + 16 tRNA(Asn) + 18 tRNA(Asp) + 4 tRNA(Cys) + 11 tRNA(Gln) + 31 tRNA(Glu) + 9 tRNA(Gly) + 4 tRNA(His) + 19 tRNA(Ile) + 25 tRNA(Leu) + 40 tRNA(Lys) + 11 tRNA(Met) + 13 tRNA(Phe) + 18 tRNA(Pro) + 11 tRNA(Ser) + 14 tRNA(Thr) + 4 tRNA(Trp) + 8 tRNA(Tyr) + 20 tRNA(Val) + YCL059C_peptide | cytoplasm | - | - | -
r_YCR031C_peptide_translation | 554 H2O + 277 ATP + 277 GTP + 17 Ala-tRNA(Ala) + 15 Arg-tRNA(Arg) + 3 Asn-tRNA(Asn) + 8 Asp-tRNA(Asp) + Cys-tRNA(Cys) + 4 Gln-tRNA(Gln) + 4 Glu-tRNA(Glu) + 15 Gly-tRNA(Gly) + 2 His-tRNA(His) + 6 Ile-tRNA(Ile) + 6 Leu-tRNA(Leu) + 9 Lys-tRNA(Lys) + 4 Met-tRNA(Met) + 3 Phe-tRNA(Phe) + 5 Pro-tRNA(Pro) + 9 Ser-tRNA(Ser) + 11 Thr-tRNA(Thr) + 2 Tyr-tRNA(Tyr) + 14 Val-tRNA(Val) → 554 H+ + 554 phosphate + 277 ADP + 277 GDP + 17 tRNA(Ala) + 15 tRNA(Arg) + 3 tRNA(Asn) + 8 tRNA(Asp) + tRNA(Cys) + 4 tRNA(Gln) + 4 tRNA(Glu) + 15 tRNA(Gly) + 2 tRNA(His) + 6 tRNA(Ile) + 6 tRNA(Leu) + 9 tRNA(Lys) + 4 tRNA(Met) + 3 tRNA(Phe) + 5 tRNA(Pro) + 9 tRNA(Ser) + 11 tRNA(Thr) + 2 tRNA(Tyr) + 14 tRNA(Val) + YCR031C_peptide | cytoplasm | - | - | -
r_YCR057C_peptide_translation | 3698 H2O + 1849 ATP + 1849 GTP + 58 Ala-tRNA(Ala) + 44 Arg-tRNA(Arg) + 54 Asn-tRNA(Asn) + 75 Asp-tRNA(Asp) + 8 Cys-tRNA(Cys) + 34 Gln-tRNA(Gln) + 61 Glu-tRNA(Glu) + 53 Gly-tRNA(Gly) + 18 His-tRNA(His) + 55 Ile-tRNA(Ile) + 75 Leu-tRNA(Leu) + 52 Lys-tRNA(Lys) + 14 Met-tRNA(Met) + 60 Phe-tRNA(Phe) + 25 Pro-tRNA(Pro) + 86 Ser-tRNA(Ser) + 52 Thr-tRNA(Thr) + 14 Trp-tRNA(Trp) + 22 Tyr-tRNA(Tyr) + 64 Val-tRNA(Val) → 3698 H+ + 3698 phosphate + 1849 ADP + 1849 GDP + 58 tRNA(Ala) + 44 tRNA(Arg) + 54 tRNA(Asn) + 75 tRNA(Asp) + 8 tRNA(Cys) + 34 tRNA(Gln) + 61 tRNA(Glu) + 53 tRNA(Gly) + 18 tRNA(His) + 55 tRNA(Ile) + 75 tRNA(Leu) + 52 tRNA(Lys) + 14 tRNA(Met) + 60 tRNA(Phe) + 25 tRNA(Pro) + 86 tRNA(Ser) + 52 tRNA(Thr) + 14 tRNA(Trp) + 22 tRNA(Tyr) + 64 tRNA(Val) + YCR057C_peptide | cytoplasm | - | - | -
r_YCR072C_peptide_translation | 2066 H2O + 1033 ATP + 1033 GTP + 27 Ala-tRNA(Ala) + 23 Arg-tRNA(Arg) + 19 Asn-tRNA(Asn) + 36 Asp-tRNA(Asp) + 12 Cys-tRNA(Cys) + 15 Gln-tRNA(Gln) + 15 Glu-tRNA(Glu) + 37 Gly-tRNA(Gly) + 17 His-tRNA(His) + 28 Ile-tRNA(Ile) + 39 Leu-tRNA(Leu) + 41 Lys-tRNA(Lys) + 11 Met-tRNA(Met) + 10 Phe-tRNA(Phe) + 26 Pro-tRNA(Pro) + 55 Ser-tRNA(Ser) + 39 Thr-tRNA(Thr) + 16 Trp-tRNA(Trp) + 13 Tyr-tRNA(Tyr) + 37 Val-tRNA(Val) → 2066 H+ + 2066 phosphate + 1033 ADP + 1033 GDP + 27 tRNA(Ala) + 23 tRNA(Arg) + 19 tRNA(Asn) + 36 tRNA(Asp) + 12 tRNA(Cys) + 15 tRNA(Gln) + 15 tRNA(Glu) + 37 tRNA(Gly) + 17 tRNA(His) + 28 tRNA(Ile) + 39 tRNA(Leu) + 41 tRNA(Lys) + 11 tRNA(Met) + 10 tRNA(Phe) + 26 tRNA(Pro) + 55 tRNA(Ser) + 39 tRNA(Thr) + 16 tRNA(Trp) + 13 tRNA(Tyr) + 37 tRNA(Val) + YCR072C_peptide | cytoplasm | - | - | -
r_YDL007W_peptide_translation | 1754 H2O + 877 ATP + 877 GTP + 20 Ala-tRNA(Ala) + 20 Arg-tRNA(Arg) + 14 Asn-tRNA(Asn) + 28 Asp-tRNA(Asp) + 4 Cys-tRNA(Cys) + 17 Gln-tRNA(Gln) + 42 Glu-tRNA(Glu) + 32 Gly-tRNA(Gly) + 6 His-tRNA(His) + 31 Ile-tRNA(Ile) + 47 Leu-tRNA(Leu) + 44 Lys-tRNA(Lys) + 15 Met-tRNA(Met) + 10 Phe-tRNA(Phe) + 23 Pro-tRNA(Pro) + 28 Ser-tRNA(Ser) + 23 Thr-tRNA(Thr) + 10 Tyr-tRNA(Tyr) + 24 Val-tRNA(Val) → 1754 H+ + 1754 phosphate + 877 ADP + 877 GDP + 20 tRNA(Ala) + 20 tRNA(Arg) + 14 tRNA(Asn) + 28 tRNA(Asp) + 4 tRNA(Cys) + 17 tRNA(Gln) + 42 tRNA(Glu) + 32 tRNA(Gly) + 6 tRNA(His) + 31 tRNA(Ile) + 47 tRNA(Leu) + 44 tRNA(Lys) + 15 tRNA(Met) + 10 tRNA(Phe) + 23 tRNA(Pro) + 28 tRNA(Ser) + 23 tRNA(Thr) + 10 tRNA(Tyr) + 24 tRNA(Val) + YDL007W_peptide | cytoplasm | - | - | -
r_YDL014W_peptide_translation | 1314 H2O + 657 ATP + 657 GTP + 25 Ala-tRNA(Ala) + 35 Arg-tRNA(Arg) + 5 Asn-tRNA(Asn) + 12 Asp-tRNA(Asp) + 3 Cys-tRNA(Cys) + 6 Gln-tRNA(Gln) + 20 Glu-tRNA(Glu) + 62 Gly-tRNA(Gly) + 7 His-tRNA(His) + 18 Ile-tRNA(Ile) + 16 Leu-tRNA(Leu) + 18 Lys-tRNA(Lys) + 9 Met-tRNA(Met) + 10 Phe-tRNA(Phe) + 16 Pro-tRNA(Pro) + 24 Ser-tRNA(Ser) + 6 Thr-tRNA(Thr) + Trp-tRNA(Trp) + 8 Tyr-tRNA(Tyr) + 27 Val-tRNA(Val) → 1314 H+ + 1314 phosphate + 657 ADP + 657 GDP + 25 tRNA(Ala) + 35 tRNA(Arg) + 5 tRNA(Asn) + 12 tRNA(Asp) + 3 tRNA(Cys) + 6 tRNA(Gln) + 20 tRNA(Glu) + 62 tRNA(Gly) + 7 tRNA(His) + 18 tRNA(Ile) + 16 tRNA(Leu) + 18 tRNA(Lys) + 9 tRNA(Met) + 10 tRNA(Phe) + 16 tRNA(Pro) + 24 tRNA(Ser) + 6 tRNA(Thr) + tRNA(Trp) + 8 tRNA(Tyr) + 27 tRNA(Val) + YDL014W_peptide | cytoplasm | - | - | -
r_YDL031W_peptide_translation | 3986 H2O + 1993 ATP + 1993 GTP + 72 Ala-tRNA(Ala) + 59 Arg-tRNA(Arg) + 57 Asn-tRNA(Asn) + 73 Asp-tRNA(Asp) + 2 Cys-tRNA(Cys) + 43 Gln-tRNA(Gln) + 76 Glu-tRNA(Glu) + 53 Gly-tRNA(Gly) + 12 His-tRNA(His) + 48 Ile-tRNA(Ile) + 93 Leu-tRNA(Leu) + 109 Lys-tRNA(Lys) + 24 Met-tRNA(Met) + 41 Phe-tRNA(Phe) + 39 Pro-tRNA(Pro) + 71 Ser-tRNA(Ser) + 44 Thr-tRNA(Thr) + 5 Trp-tRNA(Trp) + 27 Tyr-tRNA(Tyr) + 48 Val-tRNA(Val) → 3986 H+ + 3986 phosphate + 1993 ADP + 1993 GDP + 72 tRNA(Ala) + 59 tRNA(Arg) + 57 tRNA(Asn) + 73 tRNA(Asp) + 2 tRNA(Cys) + 43 tRNA(Gln) + 76 tRNA(Glu) + 53 tRNA(Gly) + 12 tRNA(His) + 48 tRNA(Ile) + 93 tRNA(Leu) + 109 tRNA(Lys) + 24 tRNA(Met) + 41 tRNA(Phe) + 39 tRNA(Pro) + 71 tRNA(Ser) + 44 tRNA(Thr) + 5 tRNA(Trp) + 27 tRNA(Tyr) + 48 tRNA(Val) + YDL031W_peptide | cytoplasm | - | - | -
r_YDL061C_peptide_translation | 230 H2O + 115 ATP + 115 GTP + 2 Ala-tRNA(Ala) + 8 Arg-tRNA(Arg) + 3 Asn-tRNA(Asn) + 2 Asp-tRNA(Asp) + 4 Cys-tRNA(Cys) + 2 Gln-tRNA(Gln) + 2 Glu-tRNA(Glu) + 4 Gly-tRNA(Gly) + 4 His-tRNA(His) + 2 Ile-tRNA(Ile) + 2 Leu-tRNA(Leu) + 4 Lys-tRNA(Lys) + 2 Met-tRNA(Met) + 4 Phe-tRNA(Phe) + Pro-tRNA(Pro) + 4 Ser-tRNA(Ser) + Thr-tRNA(Thr) + Trp-tRNA(Trp) + 2 Tyr-tRNA(Tyr) + 3 Val-tRNA(Val) → 230 H+ + 230 phosphate + 115 ADP + 115 GDP + 2 tRNA(Ala) + 8 tRNA(Arg) + 3 tRNA(Asn) + 2 tRNA(Asp) + 4 tRNA(Cys) + 2 tRNA(Gln) + 2 tRNA(Glu) + 4 tRNA(Gly) + 4 tRNA(His) + 2 tRNA(Ile) + 2 tRNA(Leu) + 4 tRNA(Lys) + 2 tRNA(Met) + 4 tRNA(Phe) + tRNA(Pro) + 4 tRNA(Ser) + tRNA(Thr) + tRNA(Trp) + 2 tRNA(Tyr) + 3 tRNA(Val) + YDL061C_peptide | cytoplasm | - | - | -
r_YDL075W_peptide_translation | 458 H2O + 229 ATP + 229 GTP + 10 Ala-tRNA(Ala) + 11 Arg-tRNA(Arg) + 4 Asn-tRNA(Asn) + 5 Asp-tRNA(Asp) + 2 Gln-tRNA(Gln) + 10 Glu-tRNA(Glu) + 6 Gly-tRNA(Gly) + 3 His-tRNA(His) + 4 Ile-tRNA(Ile) + 11 Leu-tRNA(Leu) + 13 Lys-tRNA(Lys) + 3 Met-tRNA(Met) + 3 Phe-tRNA(Phe) + 4 Pro-tRNA(Pro) + 4 Ser-tRNA(Ser) + 4 Thr-tRNA(Thr) + Trp-tRNA(Trp) + 3 Tyr-tRNA(Tyr) + 13 Val-tRNA(Val) → 458 H+ + 458 phosphate + 229 ADP + 229 GDP + 10 tRNA(Ala) + 11 tRNA(Arg) + 4 tRNA(Asn) + 5 tRNA(Asp) + 2 tRNA(Gln) + 10 tRNA(Glu) + 6 tRNA(Gly) + 3 tRNA(His) + 4 tRNA(Ile) + 11 tRNA(Leu) + 13 tRNA(Lys) + 3 tRNA(Met) + 3 tRNA(Phe) + 4 tRNA(Pro) + 4 tRNA(Ser) + 4 tRNA(Thr) + tRNA(Trp) + 3 tRNA(Tyr) + 13 tRNA(Val) + YDL075W_peptide | cytoplasm | - | - | -
r_YDL081C_peptide_translation | 430 H2O + 215 ATP + 215 GTP + 20 Ala-tRNA(Ala) + 5 Asn-tRNA(Asn) + 8 Asp-tRNA(Asp) + Gln-tRNA(Gln) + 15 Glu-tRNA(Glu) + 10 Gly-tRNA(Gly) + 5 Ile-tRNA(Ile) + 11 Leu-tRNA(Leu) + 5 Lys-tRNA(Lys) + 3 Met-tRNA(Met) + 4 Phe-tRNA(Phe) + 2 Pro-tRNA(Pro) + 8 Ser-tRNA(Ser) + 3 Thr-tRNA(Thr) + Trp-tRNA(Trp) + Tyr-tRNA(Tyr) + 5 Val-tRNA(Val) → 430 H+ + 430 phosphate + 215 ADP + 215 GDP + 20 tRNA(Ala) + 5 tRNA(Asn) + 8 tRNA(Asp) + tRNA(Gln) + 15 tRNA(Glu) + 10 tRNA(Gly) + 5 tRNA(Ile) + 11 tRNA(Leu) + 5 tRNA(Lys) + 3 tRNA(Met) + 4 tRNA(Phe) + 2 tRNA(Pro) + 8 tRNA(Ser) + 3 tRNA(Thr) + tRNA(Trp) + tRNA(Tyr) + 5 tRNA(Val) + YDL081C_peptide | cytoplasm | - | - | -
r_YDL082W_peptide_translation | 802 H2O + 401 ATP + 401 GTP + 32 Ala-tRNA(Ala) + 26 Arg-tRNA(Arg) + 9 Asn-tRNA(Asn) + 6 Asp-tRNA(Asp) + 9 Gln-tRNA(Gln) + 14 Glu-tRNA(Glu) + 8 Gly-tRNA(Gly) + 4 His-tRNA(His) + 10 Ile-tRNA(Ile) + 11 Leu-tRNA(Leu) + 20 Lys-tRNA(Lys) + 2 Met-tRNA(Met) + 8 Phe-tRNA(Phe) + 9 Pro-tRNA(Pro) + 6 Ser-tRNA(Ser) + 8 Thr-tRNA(Thr) + Trp-tRNA(Trp) + 3 Tyr-tRNA(Tyr) + 14 Val-tRNA(Val) → 802 H+ + 802 phosphate + 401 ADP + 401 GDP + 32 tRNA(Ala) + 26 tRNA(Arg) + 9 tRNA(Asn) + 6 tRNA(Asp) + 9 tRNA(Gln) + 14 tRNA(Glu) + 8 tRNA(Gly) + 4 tRNA(His) + 10 tRNA(Ile) + 11 tRNA(Leu) + 20 tRNA(Lys) + 2 tRNA(Met) + 8 tRNA(Phe) + 9 tRNA(Pro) + 6 tRNA(Ser) + 8 tRNA(Thr) + tRNA(Trp) + 3 tRNA(Tyr) + 14 tRNA(Val) + YDL082W_peptide | cytoplasm | - | - | -
r_YDL083C_peptide_translation | 578 H2O + 289 ATP + 289 GTP + 12 Ala-tRNA(Ala) + 10 Arg-tRNA(Arg) + 3 Asn-tRNA(Asn) + 5 Asp-tRNA(Asp) + 6 Gln-tRNA(Gln) + 6 Glu-tRNA(Glu) + 12 Gly-tRNA(Gly) + 3 His-tRNA(His) + 8 Ile-tRNA(Ile) + 11 Leu-tRNA(Leu) + 17 Lys-tRNA(Lys) + 2 Met-tRNA(Met) + 6 Phe-tRNA(Phe) + 6 Pro-tRNA(Pro) + 11 Ser-tRNA(Ser) + 6 Thr-tRNA(Thr) + 6 Tyr-tRNA(Tyr) + 14 Val-tRNA(Val) → 578 H+ + 578 phosphate + 289 ADP + 289 GDP + 12 tRNA(Ala) + 10 tRNA(Arg) + 3 tRNA(Asn) + 5 tRNA(Asp) + 6 tRNA(Gln) + 6 tRNA(Glu) + 12 tRNA(Gly) + 3 tRNA(His) + 8 tRNA(Ile) + 11 tRNA(Leu) + 17 tRNA(Lys) + 2 tRNA(Met) + 6 tRNA(Phe) + 6 tRNA(Pro) + 11 tRNA(Ser) + 6 tRNA(Thr) + 6 tRNA(Tyr) + 14 tRNA(Val) + YDL083C_peptide | cytoplasm | - | - | -
r_YDL097C_peptide_translation | 1742 H2O + 871 ATP + 871 GTP + 30 Ala-tRNA(Ala) + 13 Arg-tRNA(Arg) + 19 Asn-tRNA(Asn) + 28 Asp-tRNA(Asp) + 6 Cys-tRNA(Cys) + 21 Gln-tRNA(Gln) + 35 Glu-tRNA(Glu) + 13 Gly-tRNA(Gly) + 10 His-tRNA(His) + 21 Ile-tRNA(Ile) + 57 Leu-tRNA(Leu) + 43 Lys-tRNA(Lys) + 11 Met-tRNA(Met) + 16 Phe-tRNA(Phe) + 7 Pro-tRNA(Pro) + 36 Ser-tRNA(Ser) + 21 Thr-tRNA(Thr) + Trp-tRNA(Trp) + 23 Tyr-tRNA(Tyr) + 24 Val-tRNA(Val) → 1742 H+ + 1742 phosphate + 871 ADP + 871 GDP + 30 tRNA(Ala) + 13 tRNA(Arg) + 19 tRNA(Asn) + 28 tRNA(Asp) + 6 tRNA(Cys) + 21 tRNA(Gln) + 35 tRNA(Glu) + 13 tRNA(Gly) + 10 tRNA(His) + 21 tRNA(Ile) + 57 tRNA(Leu) + 43 tRNA(Lys) + 11 tRNA(Met) + 16 tRNA(Phe) + 7 tRNA(Pro) + 36 tRNA(Ser) + 21 tRNA(Thr) + tRNA(Trp) + 23 tRNA(Tyr) + 24 tRNA(Val) + YDL097C_peptide | cytoplasm | - | - | -
r_YDL130W_peptide_translation | 430 H2O + 215 ATP + 215 GTP + 24 Ala-tRNA(Ala) + 4 Asn-tRNA(Asn) + 11 Asp-tRNA(Asp) + 11 Glu-tRNA(Glu) + 12 Gly-tRNA(Gly) + His-tRNA(His) + 6 Ile-tRNA(Ile) + 8 Leu-tRNA(Leu) + 5 Lys-tRNA(Lys) + 3 Met-tRNA(Met) + 5 Phe-tRNA(Phe) + Pro-tRNA(Pro) + 7 Ser-tRNA(Ser) + 3 Thr-tRNA(Thr) + Trp-tRNA(Trp) + Tyr-tRNA(Tyr) + 4 Val-tRNA(Val) → 430 H+ + 430 phosphate + 215 ADP + 215 GDP + 24 tRNA(Ala) + 4 tRNA(Asn) + 11 tRNA(Asp) + 11 tRNA(Glu) + 12 tRNA(Gly) + tRNA(His) + 6 tRNA(Ile) + 8 tRNA(Leu) + 5 tRNA(Lys) + 3 tRNA(Met) + 5 tRNA(Phe) + tRNA(Pro) + 7 tRNA(Ser) + 3 tRNA(Thr) + tRNA(Trp) + tRNA(Tyr) + 4 tRNA(Val) + YDL130W_peptide | cytoplasm | - | - | -
r_YDL133C_A_peptide_translation | 106 H2O + 53 ATP + 53 GTP + 2 Ala-tRNA(Ala) + 10 Arg-tRNA(Arg) + Leu-tRNA(Leu) + 7 Lys-tRNA(Lys) + 2 Met-tRNA(Met) + Ser-tRNA(Ser) + Thr-tRNA(Thr) + Trp-tRNA(Trp) + Val-tRNA(Val) → 106 H+ + 106 phosphate + 53 ADP + 53 GDP + 2 tRNA(Ala) + 10 tRNA(Arg) + tRNA(Leu) + 7 tRNA(Lys) + 2 tRNA(Met) + tRNA(Ser) + tRNA(Thr) + tRNA(Trp) + tRNA(Val) + YDL133C_A_peptide | cytoplasm | - | - | -
r_YDL136W_peptide_translation | 486 H2O + 243 ATP + 243 GTP + 13 Ala-tRNA(Ala) + 11 Arg-tRNA(Arg) + Asn-tRNA(Asn) + 2 Asp-tRNA(Asp) + Cys-tRNA(Cys) + 11 Gln-tRNA(Gln) + 8 Glu-tRNA(Glu) + 2 Gly-tRNA(Gly) + 5 Ile-tRNA(Ile) + 13 Leu-tRNA(Leu) + 22 Lys-tRNA(Lys) + 2 Met-tRNA(Met) + 2 Phe-tRNA(Phe) + 4 Pro-tRNA(Pro) + 6 Ser-tRNA(Ser) + 6 Thr-tRNA(Thr) + 4 Tyr-tRNA(Tyr) + 8 Val-tRNA(Val) → 486 H+ + 486 phosphate + 243 ADP + 243 GDP + 13 tRNA(Ala) + 11 tRNA(Arg) + tRNA(Asn) + 2 tRNA(Asp) + tRNA(Cys) + 11 tRNA(Gln) + 8 tRNA(Glu) + 2 tRNA(Gly) + 5 tRNA(Ile) + 13 tRNA(Leu) + 22 tRNA(Lys) + 2 tRNA(Met) + 2 tRNA(Phe) + 4 tRNA(Pro) + 6 tRNA(Ser) + 6 tRNA(Thr) + 4 tRNA(Tyr) + 8 tRNA(Val) + YDL136W_peptide | cytoplasm | - | - | -
r_YDL147W_peptide_translation | 1786 H2O + 893 ATP + 893 GTP + 20 Ala-tRNA(Ala) + 15 Arg-tRNA(Arg) + 24 Asn-tRNA(Asn) + 25 Asp-tRNA(Asp) + 2 Cys-tRNA(Cys) + 24 Gln-tRNA(Gln) + 45 Glu-tRNA(Glu) + 10 Gly-tRNA(Gly) + 11 His-tRNA(His) + 35 Ile-tRNA(Ile) + 61 Leu-tRNA(Leu) + 46 Lys-tRNA(Lys) + 9 Met-tRNA(Met) + 8 Phe-tRNA(Phe) + 9 Pro-tRNA(Pro) + 33 Ser-tRNA(Ser) + 19 Thr-tRNA(Thr) + 5 Trp-tRNA(Trp) + 18 Tyr-tRNA(Tyr) + 27 Val-tRNA(Val) → 1786 H+ + 1786 phosphate + 893 ADP + 893 GDP + 20 tRNA(Ala) + 15 tRNA(Arg) + 24 tRNA(Asn) + 25 tRNA(Asp) + 2 tRNA(Cys) + 24 tRNA(Gln) + 45 tRNA(Glu) + 10 tRNA(Gly) + 11 tRNA(His) + 35 tRNA(Ile) + 61 tRNA(Leu) + 46 tRNA(Lys) + 9 tRNA(Met) + 8 tRNA(Phe) + 9 tRNA(Pro) + 33 tRNA(Ser) + 19 tRNA(Thr) + 5 tRNA(Trp) + 18 tRNA(Tyr) + 27 tRNA(Val) + YDL147W_peptide | cytoplasm | - | - | -
r_YDL148C_peptide_translation | 3246 H2O + 1623 ATP + 1623 GTP + 47 Ala-tRNA(Ala) + 50 Arg-tRNA(Arg) + 45 Asn-tRNA(Asn) + 62 Asp-tRNA(Asp) + 3 Cys-tRNA(Cys) + 40 Gln-tRNA(Gln) + 87 Glu-tRNA(Glu) + 31 Gly-tRNA(Gly) + 13 His-tRNA(His) + 52 Ile-tRNA(Ile) + 72 Leu-tRNA(Leu) + 98 Lys-tRNA(Lys) + 21 Met-tRNA(Met) + 35 Phe-tRNA(Phe) + 26 Pro-tRNA(Pro) + 46 Ser-tRNA(Ser) + 32 Thr-tRNA(Thr) + 2 Trp-tRNA(Trp) + 20 Tyr-tRNA(Tyr) + 29 Val-tRNA(Val) → 3246 H+ + 3246 phosphate + 1623 ADP + 1623 GDP + 47 tRNA(Ala) + 50 tRNA(Arg) + 45 tRNA(Asn) + 62 tRNA(Asp) + 3 tRNA(Cys) + 40 tRNA(Gln) + 87 tRNA(Glu) + 31 tRNA(Gly) + 13 tRNA(His) + 52 tRNA(Ile) + 72 tRNA(Leu) + 98 tRNA(Lys) + 21 tRNA(Met) + 35 tRNA(Phe) + 26 tRNA(Pro) + 46 tRNA(Ser) + 32 tRNA(Thr) + 2 tRNA(Trp) + 20 tRNA(Tyr) + 29 tRNA(Val) + YDL148C_peptide | cytoplasm | - | - | -
r_YDL153C_peptide_translation | 2446 H2O + 1223 ATP + 1223 GTP + 37 Ala-tRNA(Ala) + 32 Arg-tRNA(Arg) + 35 Asn-tRNA(Asn) + 65 Asp-tRNA(Asp) + Cys-tRNA(Cys) + 24 Gln-tRNA(Gln) + 93 Glu-tRNA(Glu) + 35 Gly-tRNA(Gly) + 8 His-tRNA(His) + 24 Ile-tRNA(Ile) + 43 Leu-tRNA(Leu) + 65 Lys-tRNA(Lys) + 12 Met-tRNA(Met) + 19 Phe-tRNA(Phe) + 11 Pro-tRNA(Pro) + 41 Ser-tRNA(Ser) + 24 Thr-tRNA(Thr) + 3 Trp-tRNA(Trp) + 19 Tyr-tRNA(Tyr) + 20 Val-tRNA(Val) → 2446 H+ + 2446 phosphate + 1223 ADP + 1223 GDP + 37 tRNA(Ala) + 32 tRNA(Arg) + 35 tRNA(Asn) + 65 tRNA(Asp) + tRNA(Cys) + 24 tRNA(Gln) + 93 tRNA(Glu) + 35 tRNA(Gly) + 8 tRNA(His) + 24 tRNA(Ile) + 43 tRNA(Leu) + 65 tRNA(Lys) + 12 tRNA(Met) + 19 tRNA(Phe) + 11 tRNA(Pro) + 41 tRNA(Ser) + 24 tRNA(Thr) + 3 tRNA(Trp) + 19 tRNA(Tyr) + 20 tRNA(Val) + YDL153C_peptide | cytoplasm | - | - | -
r_YDL184C_peptide_translation | 106 H2O + 53 ATP + 53 GTP + 2 Ala-tRNA(Ala) + 10 Arg-tRNA(Arg) + Leu-tRNA(Leu) + 7 Lys-tRNA(Lys) + 2 Met-tRNA(Met) + Ser-tRNA(Ser) + Thr-tRNA(Thr) + Trp-tRNA(Trp) + Val-tRNA(Val) → 106 H+ + 106 phosphate + 53 ADP + 53 GDP + 2 tRNA(Ala) + 10 tRNA(Arg) + tRNA(Leu) + 7 tRNA(Lys) + 2 tRNA(Met) + tRNA(Ser) + tRNA(Thr) + tRNA(Trp) + tRNA(Val) + YDL184C_peptide | cytoplasm | - | - | -
r_YDL191W_peptide_translation | 486 H2O + 243 ATP + 243 GTP + 13 Ala-tRNA(Ala) + 11 Arg-tRNA(Arg) + Asn-tRNA(Asn) + 2 Asp-tRNA(Asp) + Cys-tRNA(Cys) + 11 Gln-tRNA(Gln) + 8 Glu-tRNA(Glu) + 2 Gly-tRNA(Gly) + 5 Ile-tRNA(Ile) + 13 Leu-tRNA(Leu) + 22 Lys-tRNA(Lys) + 2 Met-tRNA(Met) + 2 Phe-tRNA(Phe) + 4 Pro-tRNA(Pro) + 6 Ser-tRNA(Ser) + 6 Thr-tRNA(Thr) + 4 Tyr-tRNA(Tyr) + 8 Val-tRNA(Val) → 486 H+ + 486 phosphate + 243 ADP + 243 GDP + 13 tRNA(Ala) + 11 tRNA(Arg) + tRNA(Asn) + 2 tRNA(Asp) + tRNA(Cys) + 11 tRNA(Gln) + 8 tRNA(Glu) + 2 tRNA(Gly) + 5 tRNA(Ile) + 13 tRNA(Leu) + 22 tRNA(Lys) + 2 tRNA(Met) + 2 tRNA(Phe) + 4 tRNA(Pro) + 6 tRNA(Ser) + 6 tRNA(Thr) + 4 tRNA(Tyr) + 8 tRNA(Val) + YDL191W_peptide | cytoplasm | - | - | -
r_YDL213C_peptide_translation | 906 H2O + 453 ATP + 453 GTP + 15 Ala-tRNA(Ala) + 17 Arg-tRNA(Arg) + 13 Asn-tRNA(Asn) + 15 Asp-tRNA(Asp) + 12 Gln-tRNA(Gln) + 18 Glu-tRNA(Glu) + 21 Gly-tRNA(Gly) + 3 His-tRNA(His) + 11 Ile-tRNA(Ile) + 17 Leu-tRNA(Leu) + 38 Lys-tRNA(Lys) + 4 Met-tRNA(Met) + 6 Phe-tRNA(Phe) + 8 Pro-tRNA(Pro) + 8 Ser-tRNA(Ser) + 12 Thr-tRNA(Thr) + 8 Val-tRNA(Val) → 906 H+ + 906 phosphate + 453 ADP + 453 GDP + 15 tRNA(Ala) + 17 tRNA(Arg) + 13 tRNA(Asn) + 15 tRNA(Asp) + 12 tRNA(Gln) + 18 tRNA(Glu) + 21 tRNA(Gly) + 3 tRNA(His) + 11 tRNA(Ile) + 17 tRNA(Leu) + 38 tRNA(Lys) + 4 tRNA(Met) + 6 tRNA(Phe) + 8 tRNA(Pro) + 8 tRNA(Ser) + 12 tRNA(Thr) + 8 tRNA(Val) + YDL213C_peptide | cytoplasm | - | - | -
r_YDR012W_peptide_translation | 1454 H2O + 727 ATP + 727 GTP + 46 Ala-tRNA(Ala) + 25 Arg-tRNA(Arg) + 16 Asn-tRNA(Asn) + 7 Asp-tRNA(Asp) + Cys-tRNA(Cys) + 12 Gln-tRNA(Gln) + 16 Glu-tRNA(Glu) + 28 Gly-tRNA(Gly) + 10 His-tRNA(His) + 15 Ile-tRNA(Ile) + 28 Leu-tRNA(Leu) + 32 Lys-tRNA(Lys) + 4 Met-tRNA(Met) + 8 Phe-tRNA(Phe) + 17 Pro-tRNA(Pro) + 25 Ser-tRNA(Ser) + 27 Thr-tRNA(Thr) + 6 Trp-tRNA(Trp) + 6 Tyr-tRNA(Tyr) + 34 Val-tRNA(Val) → 1454 H+ + 1454 phosphate + 727 ADP + 727 GDP + 46 tRNA(Ala) + 25 tRNA(Arg) + 16 tRNA(Asn) + 7 tRNA(Asp) + tRNA(Cys) + 12 tRNA(Gln) + 16 tRNA(Glu) + 28 tRNA(Gly) + 10 tRNA(His) + 15 tRNA(Ile) + 28 tRNA(Leu) + 32 tRNA(Lys) + 4 tRNA(Met) + 8 tRNA(Phe) + 17 tRNA(Pro) + 25 tRNA(Ser) + 27 tRNA(Thr) + 6 tRNA(Trp) + 6 tRNA(Tyr) + 34 tRNA(Val) + YDR012W_peptide | cytoplasm | - | - | -
r_YDR021W_peptide_translation | 1602 H2O + 801 ATP + 801 GTP + 21 Ala-tRNA(Ala) + 19 Arg-tRNA(Arg) + 17 Asn-tRNA(Asn) + 29 Asp-tRNA(Asp) + 5 Cys-tRNA(Cys) + 24 Gln-tRNA(Gln) + 20 Glu-tRNA(Glu) + 22 Gly-tRNA(Gly) + 4 His-tRNA(His) + 34 Ile-tRNA(Ile) + 36 Leu-tRNA(Leu) + 39 Lys-tRNA(Lys) + 14 Met-tRNA(Met) + 17 Phe-tRNA(Phe) + 8 Pro-tRNA(Pro) + 27 Ser-tRNA(Ser) + 22 Thr-tRNA(Thr) + 3 Trp-tRNA(Trp) + 9 Tyr-tRNA(Tyr) + 30 Val-tRNA(Val) → 1602 H+ + 1602 phosphate + 801 ADP + 801 GDP + 21 tRNA(Ala) + 19 tRNA(Arg) + 17 tRNA(Asn) + 29 tRNA(Asp) + 5 tRNA(Cys) + 24 tRNA(Gln) + 20 tRNA(Glu) + 22 tRNA(Gly) + 4 tRNA(His) + 34 tRNA(Ile) + 36 tRNA(Leu) + 39 tRNA(Lys) + 14 tRNA(Met) + 17 tRNA(Phe) + 8 tRNA(Pro) + 27 tRNA(Ser) + 22 tRNA(Thr) + 3 tRNA(Trp) + 9 tRNA(Tyr) + 30 tRNA(Val) + YDR021W_peptide | cytoplasm | - | - | -
r_YDR025W_peptide_translation | 630 H2O + 315 ATP + 315 GTP + 10 Ala-tRNA(Ala) + 12 Arg-tRNA(Arg) + 7 Asn-tRNA(Asn) + 2 Asp-tRNA(Asp) + 2 Cys-tRNA(Cys) + 6 Gln-tRNA(Gln) + 4 Glu-tRNA(Glu) + 9 Gly-tRNA(Gly) + 5 His-tRNA(His) + 10 Ile-tRNA(Ile) + 5 Leu-tRNA(Leu) + 20 Lys-tRNA(Lys) + 3 Met-tRNA(Met) + 8 Phe-tRNA(Phe) + 8 Pro-tRNA(Pro) + 9 Ser-tRNA(Ser) + 13 Thr-tRNA(Thr) + Trp-tRNA(Trp) + 6 Tyr-tRNA(Tyr) + 17 Val-tRNA(Val) → 630 H+ + 630 phosphate + 315 ADP + 315 GDP + 10 tRNA(Ala) + 12 tRNA(Arg) + 7 tRNA(Asn) + 2 tRNA(Asp) + 2 tRNA(Cys) + 6 tRNA(Gln) + 4 tRNA(Glu) + 9 tRNA(Gly) + 5 tRNA(His) + 10 tRNA(Ile) + 5 tRNA(Leu) + 20 tRNA(Lys) + 3 tRNA(Met) + 8 tRNA(Phe) + 8 tRNA(Pro) + 9 tRNA(Ser) + 13 tRNA(Thr) + tRNA(Trp) + 6 tRNA(Tyr) + 17 tRNA(Val) + YDR025W_peptide | cytoplasm | - | - | -
r_YDR060W_peptide_translation | 4106 H2O + 2053 ATP + 2053 GTP + 56 Ala-tRNA(Ala) + 31 Arg-tRNA(Arg) + 65 Asn-tRNA(Asn) + 96 Asp-tRNA(Asp) + 2 Cys-tRNA(Cys) + 45 Gln-tRNA(Gln) + 97 Glu-tRNA(Glu) + 37 Gly-tRNA(Gly) + 17 His-tRNA(His) + 52 Ile-tRNA(Ile) + 96 Leu-tRNA(Leu) + 108 Lys-tRNA(Lys) + 12 Met-tRNA(Met) + 46 Phe-tRNA(Phe) + 28 Pro-tRNA(Pro) + 100 Ser-tRNA(Ser) + 51 Thr-tRNA(Thr) + 5 Trp-tRNA(Trp) + 31 Tyr-tRNA(Tyr) + 51 Val-tRNA(Val) → 4106 H+ + 4106 phosphate + 2053 ADP + 2053 GDP + 56 tRNA(Ala) + 31 tRNA(Arg) + 65 tRNA(Asn) + 96 tRNA(Asp) + 2 tRNA(Cys) + 45 tRNA(Gln) + 97 tRNA(Glu) + 37 tRNA(Gly) + 17 tRNA(His) + 52 tRNA(Ile) + 96 tRNA(Leu) + 108 tRNA(Lys) + 12 tRNA(Met) + 46 tRNA(Phe) + 28 tRNA(Pro) + 100 tRNA(Ser) + 51 tRNA(Thr) + 5 tRNA(Trp) + 31 tRNA(Tyr) + 51 tRNA(Val) + YDR060W_peptide | cytoplasm | - | - | -
r_YDR064W_peptide_translation | 610 H2O + 305 ATP + 305 GTP + 15 Ala-tRNA(Ala) + 14 Arg-tRNA(Arg) + 6 Asn-tRNA(Asn) + 4 Asp-tRNA(Asp) + 3 Gln-tRNA(Gln) + 7 Glu-tRNA(Glu) + 8 Gly-tRNA(Gly) + 4 His-tRNA(His) + 13 Ile-tRNA(Ile) + 14 Leu-tRNA(Leu) + 13 Lys-tRNA(Lys) + 4 Met-tRNA(Met) + 2 Phe-tRNA(Phe) + 7 Pro-tRNA(Pro) + 14 Ser-tRNA(Ser) + 5 Thr-tRNA(Thr) + 2 Trp-tRNA(Trp) + 7 Tyr-tRNA(Tyr) + 10 Val-tRNA(Val) → 610 H+ + 610 phosphate + 305 ADP + 305 GDP + 15 tRNA(Ala) + 14 tRNA(Arg) + 6 tRNA(Asn) + 4 tRNA(Asp) + 3 tRNA(Gln) + 7 tRNA(Glu) + 8 tRNA(Gly) + 4 tRNA(His) + 13 tRNA(Ile) + 14 tRNA(Leu) + 13 tRNA(Lys) + 4 tRNA(Met) + 2 tRNA(Phe) + 7 tRNA(Pro) + 14 tRNA(Ser) + 5 tRNA(Thr) + 2 tRNA(Trp) + 7 tRNA(Tyr) + 10 tRNA(Val) + YDR064W_peptide | cytoplasm | - | - | -
r_YDR087C_peptide_translation | 1118 H2O + 559 ATP + 559 GTP + 12 Ala-tRNA(Ala) + 16 Arg-tRNA(Arg) + 16 Asn-tRNA(Asn) + 23 Asp-tRNA(Asp) + Cys-tRNA(Cys) + 9 Gln-tRNA(Gln) + 31 Glu-tRNA(Glu) + 9 Gly-tRNA(Gly) + 3 His-tRNA(His) + 15 Ile-tRNA(Ile) + 31 Leu-tRNA(Leu) + 29 Lys-tRNA(Lys) + 5 Met-tRNA(Met) + 14 Phe-tRNA(Phe) + 7 Pro-tRNA(Pro) + 17 Ser-tRNA(Ser) + 10 Thr-tRNA(Thr) + 9 Trp-tRNA(Trp) + 10 Tyr-tRNA(Tyr) + 12 Val-tRNA(Val) → 1118 H+ + 1118 phosphate + 559 ADP + 559 GDP + 12 tRNA(Ala) + 16 tRNA(Arg) + 16 tRNA(Asn) + 23 tRNA(Asp) + tRNA(Cys) + 9 tRNA(Gln) + 31 tRNA(Glu) + 9 tRNA(Gly) + 3 tRNA(His) + 15 tRNA(Ile) + 31 tRNA(Leu) + 29 tRNA(Lys) + 5 tRNA(Met) + 14 tRNA(Phe) + 7 tRNA(Pro) + 17 tRNA(Ser) + 10 tRNA(Thr) + 9 tRNA(Trp) + 10 tRNA(Tyr) + 12 tRNA(Val) + YDR087C_peptide | cytoplasm | - | - | -
r_YDR101C_peptide_translation | 2378 H2O + 1189 ATP + 1189 GTP + 35 Ala-tRNA(Ala) + 23 Arg-tRNA(Arg) + 23 Asn-tRNA(Asn) + 31 Asp-tRNA(Asp) + 9 Cys-tRNA(Cys) + 27 Gln-tRNA(Gln) + 34 Glu-tRNA(Glu) + 38 Gly-tRNA(Gly) + 15 His-tRNA(His) + 38 Ile-tRNA(Ile) + 68 Leu-tRNA(Leu) + 40 Lys-tRNA(Lys) + 10 Met-tRNA(Met) + 12 Phe-tRNA(Phe) + 27 Pro-tRNA(Pro) + 51 Ser-tRNA(Ser) + 52 Thr-tRNA(Thr) + 6 Trp-tRNA(Trp) + 15 Tyr-tRNA(Tyr) + 40 Val-tRNA(Val) → 2378 H+ + 2378 phosphate + 1189 ADP + 1189 GDP + 35 tRNA(Ala) + 23 tRNA(Arg) + 23 tRNA(Asn) + 31 tRNA(Asp) + 9 tRNA(Cys) + 27 tRNA(Gln) + 34 tRNA(Glu) + 38 tRNA(Gly) + 15 tRNA(His) + 38 tRNA(Ile) + 68 tRNA(Leu) + 40 tRNA(Lys) + 10 tRNA(Met) + 12 tRNA(Phe) + 27 tRNA(Pro) + 51 tRNA(Ser) + 52 tRNA(Thr) + 6 tRNA(Trp) + 15 tRNA(Tyr) + 40 tRNA(Val) + YDR101C_peptide | cytoplasm | - | - | -
r_YDR312W_peptide_translation | 1818 H2O + 909 ATP + 909 GTP + 20 Ala-tRNA(Ala) + 31 Arg-tRNA(Arg) + 21 Asn-tRNA(Asn) + 32 Asp-tRNA(Asp) + 2 Cys-tRNA(Cys) + 22 Gln-tRNA(Gln) + 43 Glu-tRNA(Glu) + 18 Gly-tRNA(Gly) + 12 His-tRNA(His) + 25 Ile-tRNA(Ile) + 37 Leu-tRNA(Leu) + 52 Lys-tRNA(Lys) + 13 Met-tRNA(Met) + 13 Phe-tRNA(Phe) + 20 Pro-tRNA(Pro) + 37 Ser-tRNA(Ser) + 21 Thr-tRNA(Thr) + 5 Tyr-tRNA(Tyr) + 30 Val-tRNA(Val) → 1818 H+ + 1818 phosphate + 909 ADP + 909 GDP + 20 tRNA(Ala) + 31 tRNA(Arg) + 21 tRNA(Asn) + 32 tRNA(Asp) + 2 tRNA(Cys) + 22 tRNA(Gln) + 43 tRNA(Glu) + 18 tRNA(Gly) + 12 tRNA(His) + 25 tRNA(Ile) + 37 tRNA(Leu) + 52 tRNA(Lys) + 13 tRNA(Met) + 13 tRNA(Phe) + 20 tRNA(Pro) + 37 tRNA(Ser) + 21 tRNA(Thr) + 5 tRNA(Tyr) + 30 tRNA(Val) + YDR312W_peptide | cytoplasm | - | - | -
r_YDR324C_peptide_translation | 3110 H2O + 1555 ATP + 1555 GTP + 25 Ala-tRNA(Ala) + 37 Arg-tRNA(Arg) + 62 Asn-tRNA(Asn) + 57 Asp-tRNA(Asp) + 13 Cys-tRNA(Cys) + 25 Gln-tRNA(Gln) + 45 Glu-tRNA(Glu) + 38 Gly-tRNA(Gly) + 12 His-tRNA(His) + 56 Ile-tRNA(Ile) + 69 Leu-tRNA(Leu) + 59 Lys-tRNA(Lys) + 13 Met-tRNA(Met) + 32 Phe-tRNA(Phe) + 20 Pro-tRNA(Pro) + 78 Ser-tRNA(Ser) + 49 Thr-tRNA(Thr) + 17 Trp-tRNA(Trp) + 10 Tyr-tRNA(Tyr) + 60 Val-tRNA(Val) → 3110 H+ + 3110 phosphate + 1555 ADP + 1555 GDP + 25 tRNA(Ala) + 37 tRNA(Arg) + 62 tRNA(Asn) + 57 tRNA(Asp) + 13 tRNA(Cys) + 25 tRNA(Gln) + 45 tRNA(Glu) + 38 tRNA(Gly) + 12 tRNA(His) + 56 tRNA(Ile) + 69 tRNA(Leu) + 59 tRNA(Lys) + 13 tRNA(Met) + 32 tRNA(Phe) + 20 tRNA(Pro) + 78 tRNA(Ser) + 49 tRNA(Thr) + 17 tRNA(Trp) + 10 tRNA(Tyr) + 60 tRNA(Val) + YDR324C_peptide | cytoplasm | - | - | -
r_YDR339C_peptide_translation | 762 H2O + 381 ATP + 381 GTP + 11 Ala-tRNA(Ala) + 12 Arg-tRNA(Arg) + 9 Asn-tRNA(Asn) + 11 Asp-tRNA(Asp) + 6 Cys-tRNA(Cys) + 9 Gln-tRNA(Gln) + 6 Glu-tRNA(Glu) + 9 Gly-tRNA(Gly) + 4 His-tRNA(His) + 15 Ile-tRNA(Ile) + 19 Leu-tRNA(Leu) + 24 Lys-tRNA(Lys) + 6 Met-tRNA(Met) + 6 Phe-tRNA(Phe) + 10 Pro-tRNA(Pro) + 6 Ser-tRNA(Ser) + 9 Thr-tRNA(Thr) + 6 Tyr-tRNA(Tyr) + 12 Val-tRNA(Val) → 762 H+ + 762 phosphate + 381 ADP + 381 GDP + 11 tRNA(Ala) + 12 tRNA(Arg) + 9 tRNA(Asn) + 11 tRNA(Asp) + 6 tRNA(Cys) + 9 tRNA(Gln) + 6 tRNA(Glu) + 9 tRNA(Gly) + 4 tRNA(His) + 15 tRNA(Ile) + 19 tRNA(Leu) + 24 tRNA(Lys) + 6 tRNA(Met) + 6 tRNA(Phe) + 10 tRNA(Pro) + 6 tRNA(Ser) + 9 tRNA(Thr) + 6 tRNA(Tyr) + 12 tRNA(Val) + YDR339C_peptide | cytoplasm | - | - | -
r_YDR363W_A_peptide_translation | 362 H2O + 181 ATP + 181 GTP + 7 Ala-tRNA(Ala) + 2 Arg-tRNA(Arg) + 8 Asn-tRNA(Asn) + 12 Asp-tRNA(Asp) + 4 Gln-tRNA(Gln) + 13 Glu-tRNA(Glu) + Gly-tRNA(Gly) + 5 Ile-tRNA(Ile) + 4 Leu-tRNA(Leu) + 9 Lys-tRNA(Lys) + 2 Met-tRNA(Met) + 3 Phe-tRNA(Phe) + Pro-tRNA(Pro) + 4 Ser-tRNA(Ser) + 7 Thr-tRNA(Thr) + 3 Trp-tRNA(Trp) + Tyr-tRNA(Tyr) + 4 Val-tRNA(Val) → 362 H+ + 362 phosphate + 181 ADP + 181 GDP + 7 tRNA(Ala) + 2 tRNA(Arg) + 8 tRNA(Asn) + 12 tRNA(Asp) + 4 tRNA(Gln) + 13 tRNA(Glu) + tRNA(Gly) + 5 tRNA(Ile) + 4 tRNA(Leu) + 9 tRNA(Lys) + 2 tRNA(Met) + 3 tRNA(Phe) + tRNA(Pro) + 4 tRNA(Ser) + 7 tRNA(Thr) + 3 tRNA(Trp) + tRNA(Tyr) + 4 tRNA(Val) + YDR363W_A_peptide | cytoplasm | - | - | -
r_YDR365C_peptide_translation | 2518 H2O + 1259 ATP + 1259 GTP + 30 Ala-tRNA(Ala) + 30 Arg-tRNA(Arg) + 35 Asn-tRNA(Asn) + 70 Asp-tRNA(Asp) + 3 Cys-tRNA(Cys) + 17 Gln-tRNA(Gln) + 76 Glu-tRNA(Glu) + 26 Gly-tRNA(Gly) + 9 His-tRNA(His) + 24 Ile-tRNA(Ile) + 30 Leu-tRNA(Leu) + 90 Lys-tRNA(Lys) + 13 Met-tRNA(Met) + 24 Phe-tRNA(Phe) + 18 Pro-tRNA(Pro) + 50 Ser-tRNA(Ser) + 31 Thr-tRNA(Thr) + 2 Trp-tRNA(Trp) + 17 Tyr-tRNA(Tyr) + 34 Val-tRNA(Val) → 2518 H+ + 2518 phosphate + 1259 ADP + 1259 GDP + 30 tRNA(Ala) + 30 tRNA(Arg) + 35 tRNA(Asn) + 70 tRNA(Asp) + 3 tRNA(Cys) + 17 tRNA(Gln) + 76 tRNA(Glu) + 26 tRNA(Gly) + 9 tRNA(His) + 24 tRNA(Ile) + 30 tRNA(Leu) + 90 tRNA(Lys) + 13 tRNA(Met) + 24 tRNA(Phe) + 18 tRNA(Pro) + 50 tRNA(Ser) + 31 tRNA(Thr) + 2 tRNA(Trp) + 17 tRNA(Tyr) + 34 tRNA(Val) + YDR365C_peptide | cytoplasm | - | - | -
r_YDR382W_peptide_translation | 446 H2O + 223 ATP + 223 GTP + 23 Ala-tRNA(Ala) + Arg-tRNA(Arg) + 2 Asn-tRNA(Asn) + 7 Asp-tRNA(Asp) + 2 Gln-tRNA(Gln) + 16 Glu-tRNA(Glu) + 14 Gly-tRNA(Gly) + 4 Ile-tRNA(Ile) + 9 Leu-tRNA(Leu) + 7 Lys-tRNA(Lys) + 3 Met-tRNA(Met) + 3 Phe-tRNA(Phe) + 2 Pro-tRNA(Pro) + 8 Ser-tRNA(Ser) + 2 Thr-tRNA(Thr) + 2 Tyr-tRNA(Tyr) + 6 Val-tRNA(Val) → 446 H+ + 446 phosphate + 223 ADP + 223 GDP + 23 tRNA(Ala) + tRNA(Arg) + 2 tRNA(Asn) + 7 tRNA(Asp) + 2 tRNA(Gln) + 16 tRNA(Glu) + 14 tRNA(Gly) + 4 tRNA(Ile) + 9 tRNA(Leu) + 7 tRNA(Lys) + 3 tRNA(Met) + 3 tRNA(Phe) + 2 tRNA(Pro) + 8 tRNA(Ser) + 2 tRNA(Thr) + 2 tRNA(Tyr) + 6 tRNA(Val) + YDR382W_peptide | cytoplasm | - | - | -
r_YDR394W_peptide_translation | 1718 H2O + 859 ATP + 859 GTP + 32 Ala-tRNA(Ala) + 30 Arg-tRNA(Arg) + 17 Asn-tRNA(Asn) + 31 Asp-tRNA(Asp) + 18 Gln-tRNA(Gln) + 33 Glu-tRNA(Glu) + 22 Gly-tRNA(Gly) + 4 His-tRNA(His) + 29 Ile-tRNA(Ile) + 46 Leu-tRNA(Leu) + 26 Lys-tRNA(Lys) + 12 Met-tRNA(Met) + 12 Phe-tRNA(Phe) + 19 Pro-tRNA(Pro) + 30 Ser-tRNA(Ser) + 21 Thr-tRNA(Thr) + 12 Tyr-tRNA(Tyr) + 35 Val-tRNA(Val) → 1718 H+ + 1718 phosphate + 859 ADP + 859 GDP + 32 tRNA(Ala) + 30 tRNA(Arg) + 17 tRNA(Asn) + 31 tRNA(Asp) + 18 tRNA(Gln) + 33 tRNA(Glu) + 22 tRNA(Gly) + 4 tRNA(His) + 29 tRNA(Ile) + 46 tRNA(Leu) + 26 tRNA(Lys) + 12 tRNA(Met) + 12 tRNA(Phe) + 19 tRNA(Pro) + 30 tRNA(Ser) + 21 tRNA(Thr) + 12 tRNA(Tyr) + 35 tRNA(Val) + YDR394W_peptide | cytoplasm | - | - | -
r_YDR412W_peptide_translation | 946 H2O + 473 ATP + 473 GTP + 11 Ala-tRNA(Ala) + 19 Arg-tRNA(Arg) + 16 Asn-tRNA(Asn) + 19 Asp-tRNA(Asp) + 14 Gln-tRNA(Gln) + 27 Glu-tRNA(Glu) + 7 Gly-tRNA(Gly) + 3 His-tRNA(His) + 10 Ile-tRNA(Ile) + 18 Leu-tRNA(Leu) + 36 Lys-tRNA(Lys) + 3 Met-tRNA(Met) + 9 Phe-tRNA(Phe) + 3 Pro-tRNA(Pro) + 10 Ser-tRNA(Ser) + 14 Thr-tRNA(Thr) + Trp-tRNA(Trp) + 6 Tyr-tRNA(Tyr) + 10 Val-tRNA(Val) → 946 H+ + 946 phosphate + 473 ADP + 473 GDP + 11 tRNA(Ala) + 19 tRNA(Arg) + 16 tRNA(Asn) + 19 tRNA(Asp) + 14 tRNA(Gln) + 27 tRNA(Glu) + 7 tRNA(Gly) + 3 tRNA(His) + 10 tRNA(Ile) + 18 tRNA(Leu) + 36 tRNA(Lys) + 3 tRNA(Met) + 9 tRNA(Phe) + 3 tRNA(Pro) + 10 tRNA(Ser) + 14 tRNA(Thr) + tRNA(Trp) + 6 tRNA(Tyr) + 10 tRNA(Val) + YDR412W_peptide | cytoplasm | - | - | -
r_YDR418W_peptide_translation | 666 H2O + 333 ATP + 333 GTP + 16 Ala-tRNA(Ala) + 8 Arg-tRNA(Arg) + 7 Asn-tRNA(Asn) + 8 Asp-tRNA(Asp) + Cys-tRNA(Cys) + 6 Gln-tRNA(Gln) + 12 Glu-tRNA(Glu) + 13 Gly-tRNA(Gly) + 2 His-tRNA(His) + 15 Ile-tRNA(Ile) + 11 Leu-tRNA(Leu) + 18 Lys-tRNA(Lys) + 3 Met-tRNA(Met) + 4 Phe-tRNA(Phe) + 11 Pro-tRNA(Pro) + 10 Ser-tRNA(Ser) + 6 Thr-tRNA(Thr) + 2 Tyr-tRNA(Tyr) + 13 Val-tRNA(Val) → 666 H+ + 666 phosphate + 333 ADP + 333 GDP + 16 tRNA(Ala) + 8 tRNA(Arg) + 7 tRNA(Asn) + 8 tRNA(Asp) + tRNA(Cys) + 6 tRNA(Gln) + 12 tRNA(Glu) + 13 tRNA(Gly) + 2 tRNA(His) + 15 tRNA(Ile) + 11 tRNA(Leu) + 18 tRNA(Lys) + 3 tRNA(Met) + 4 tRNA(Phe) + 11 tRNA(Pro) + 10 tRNA(Ser) + 6 tRNA(Thr) + 2 tRNA(Tyr) + 13 tRNA(Val) + YDR418W_peptide | cytoplasm | - | - | -
r_YDR427W_peptide_translation | 1578 H2O + 789 ATP + 789 GTP + 14 Ala-tRNA(Ala) + 14 Arg-tRNA(Arg) + 19 Asn-tRNA(Asn) + 35 Asp-tRNA(Asp) + Cys-tRNA(Cys) + 18 Gln-tRNA(Gln) + 23 Glu-tRNA(Glu) + 11 Gly-tRNA(Gly) + 8 His-tRNA(His) + 28 Ile-tRNA(Ile) + 57 Leu-tRNA(Leu) + 35 Lys-tRNA(Lys) + 9 Met-tRNA(Met) + 23 Phe-tRNA(Phe) + 9 Pro-tRNA(Pro) + 35 Ser-tRNA(Ser) + 19 Thr-tRNA(Thr) + 5 Trp-tRNA(Trp) + 14 Tyr-tRNA(Tyr) + 17 Val-tRNA(Val) → 1578 H+ + 1578 phosphate + 789 ADP + 789 GDP + 14 tRNA(Ala) + 14 tRNA(Arg) + 19 tRNA(Asn) + 35 tRNA(Asp) + tRNA(Cys) + 18 tRNA(Gln) + 23 tRNA(Glu) + 11 tRNA(Gly) + 8 tRNA(His) + 28 tRNA(Ile) + 57 tRNA(Leu) + 35 tRNA(Lys) + 9 tRNA(Met) + 23 tRNA(Phe) + 9 tRNA(Pro) + 35 tRNA(Ser) + 19 tRNA(Thr) + 5 tRNA(Trp) + 14 tRNA(Tyr) + 17 tRNA(Val) + YDR427W_peptide | cytoplasm | - | - | -
r_YDR447C_peptide_translation | 550 H2O + 275 ATP + 275 GTP + 6 Ala-tRNA(Ala) + 17 Arg-tRNA(Arg) + 7 Asn-tRNA(Asn) + 7 Asp-tRNA(Asp) + Cys-tRNA(Cys) + 7 Gln-tRNA(Gln) + 7 Glu-tRNA(Glu) + 6 Gly-tRNA(Gly) + His-tRNA(His) + 7 Ile-tRNA(Ile) + 15 Leu-tRNA(Leu) + 14 Lys-tRNA(Lys) + 3 Met-tRNA(Met) + 2 Phe-tRNA(Phe) + 4 Pro-tRNA(Pro) + 10 Ser-tRNA(Ser) + 8 Thr-tRNA(Thr) + 5 Tyr-tRNA(Tyr) + 10 Val-tRNA(Val) → 550 H+ + 550 phosphate + 275 ADP + 275 GDP + 6 tRNA(Ala) + 17 tRNA(Arg) + 7 tRNA(Asn) + 7 tRNA(Asp) + tRNA(Cys) + 7 tRNA(Gln) + 7 tRNA(Glu) + 6 tRNA(Gly) + tRNA(His) + 7 tRNA(Ile) + 15 tRNA(Leu) + 14 tRNA(Lys) + 3 tRNA(Met) + 2 tRNA(Phe) + 4 tRNA(Pro) + 10 tRNA(Ser) + 8 tRNA(Thr) + 5 tRNA(Tyr) + 10 tRNA(Val) + YDR447C_peptide | cytoplasm | - | - | -
r_YDR449C_peptide_translation | 1766 H2O + 883 ATP + 883 GTP + 14 Ala-tRNA(Ala) + 22 Arg-tRNA(Arg) + 36 Asn-tRNA(Asn) + 30 Asp-tRNA(Asp) + 5 Cys-tRNA(Cys) + 18 Gln-tRNA(Gln) + 28 Glu-tRNA(Glu) + 12 Gly-tRNA(Gly) + 8 His-tRNA(His) + 33 Ile-tRNA(Ile) + 51 Leu-tRNA(Leu) + 47 Lys-tRNA(Lys) + 15 Met-tRNA(Met) + 16 Phe-tRNA(Phe) + 12 Pro-tRNA(Pro) + 28 Ser-tRNA(Ser) + 15 Thr-tRNA(Thr) + 5 Trp-tRNA(Trp) + 29 Tyr-tRNA(Tyr) + 17 Val-tRNA(Val) → 1766 H+ + 1766 phosphate + 883 ADP + 883 GDP + 14 tRNA(Ala) + 22 tRNA(Arg) + 36 tRNA(Asn) + 30 tRNA(Asp) + 5 tRNA(Cys) + 18 tRNA(Gln) + 28 tRNA(Glu) + 12 tRNA(Gly) + 8 tRNA(His) + 33 tRNA(Ile) + 51 tRNA(Leu) + 47 tRNA(Lys) + 15 tRNA(Met) + 16 tRNA(Phe) + 12 tRNA(Pro) + 28 tRNA(Ser) + 15 tRNA(Thr) + 5 tRNA(Trp) + 29 tRNA(Tyr) + 17 tRNA(Val) + YDR449C_peptide | cytoplasm | - | - | -